ELEG2014-04.16 (ImNotaGit/MTA): genome-scale metabolic model of an organism or community that the file does not name
File elegcyc.mat in the GitHub repository ImNotaGit/MTA.

The model has 1920 reactions, 2216 metabolites and 982 genes. Metabolites by compartment: cytosol 987, mitochondrion 454, nucleus 452, extra organism 323.

Subsystems (reactions, genes):
- fatty acid degradation: 135, 45
- Exchange: 120, 26
- Transport Extracellular: 109, 67
- Transport, Mitochondrial: 108, 20
- purine metabolism: 83, 44
- inositol phosphate metabolism: 71, 26
- fatty acid biosynthesis: 68, 10
- pyrimidine metabolism: 54, 23
- val,leu,ile degradation: 52, 36
- N-glycan biosynthesis: 47, 30
- glycerophospholipid metabolism: 45, 40
- Transport Nuclear: 45, 0
- Fatty acid Elongation, fatty acid degradation: 38, 13
- folate biosynthesis: 31, 12
- cysteine and methionine metabolism: 29, 30
- arginine and proline metabolism: 27, 20
- Core modifications of N-Glycans: 25, 5
- gly,ser,thr metabolism: 23, 13
- pentose phosphate pathway: 23, 10
- NAD Metabolism: 23, 36
- glutathione metabolism: 22, 33
- sphingolipid metabolism: 20, 28
- ala,asp,glu metabolism: 20, 19
- Phosphatidylinositol phosphate metabolism: 19, 14
- Starch and Sucrose Metabolism: 19, 9
- glycolysis and gluconeogenesis: 18, 17
- ubiquinone-9 biosynthesis: 17, 10
- Terpenoid backbone biosynthesis: 17, 12
- acyl-CoA conversion: 16, 0
- purine and pyrimidine metabolism: 15, 2
- lysine degradation: 15, 13
- TCA cycle: 14, 23
- Nucleotide interconversion: 13, 8
- sitosterol metabolsim: 13, 1
- tyrosinen metabolism: 13, 13
- selenocysteine metabolism: 12, 19
- beta-alanine biosynthesis II: 11, 23
- amino sugar and nucleotide sugar metabolism, fructose and mannose metabolism: 10, 8
- lysine Metabolism: 10, 2
- molybdenum cofactor biosynthesis: 10, 6
- tryptophan metabolism: 10, 10
- retinol biosynthesis: 10, 7
- Aminosugar Metabolism: 10, 7
- pyrimidine metabolism, purine and pyrimidine metabolism: 10, 6
- galactose degradation: 9, 7
- glycerolipid metabolism: 9, 3
- removal of superoxide radicals: 9, 10
- Transport,extracellular: 8, 0
- histidine metabolism: 8, 4
- Vitamin B6 metabolism: 8, 2
- miscellaneous: 8, 8
- Fatty acid Elongation: 8, 6
- gamma-glutamyl cycle: 7, 2
- phospholipases: 7, 18
- oxidization of an electron acceptor: 7, 18
- sucrose degradation: 7, 4
- purine and pyrimidine metabolism, pyrimidine metabolism: 7, 3
- purine metabolism, purine and pyrimidine metabolism: 7, 4
- phenylalanine degradation: 6, 7
- glycoaminoglycan-protein linkage region biosynthesis: 6, 10
- N-methyltransferases: 6, 10
- purine and pyrimidine metabolism, purine metabolism: 6, 3
- chitin degradation: 6, 2
- N-Glycan Degradation: 6, 3
- fructose and mannose metabolism: 6, 5
- amino sugar and nucleotide sugar metabolism, galactose degradation, Galactose metabolism: 6, 3
- chondroitin and dermatan biosynthesis: 5, 2
- thymine degradation: 5, 4
- O-glycan synthesis: 5, 8
- coenzyme A biosynthesis: 5, 5
- methylglyoxal degradation I: 5, 1
- purine metabolism, 5-aminoimidazole ribonucleotide biosynthesis: 5, 3
- amino sugar and nucleotide sugar metabolism: 5, 2
- purine metabolism, inosine-5&apos: 5, 3
- -phosphate biosynthesis II: 5, 3
- thioredoxin pathway: 5, 4
- glycerol degradation: 5, 7
- lipoic acid metabolism: 4, 2
- Pentose and Glucuronate Interconversions: 4, 2
- sulfate activation for sulfonation: 4, 3
- branched-chain alpha-keto acid dehydrogenase complex (for 4-methyl-2-oxopentanoate)): 4, 3
- acyl-CoA hydrolysis: 4, 4
- branched-chain alpha-keto acid dehydrogenase complex (for 2-keto-3-methylvalerate): 4, 3
- omega-hydroxylation of caprate and laurate: 4, 3
- tryptophan metabolism, fatty acid degradation: 4, 11
- triphosphate pathway: 4, 2
- fatty acid biosynthesis initiation: 4, 2
- phenylalanine degradation, tyrosinen metabolism: 4, 3
- L-ascorbate biosynthesis: 4, 6
- branched-chain alpha-keto acid dehydrogenase complex (for 2-oxoisovalerate): 4, 3
- TCA cycle, gly,ser,thr metabolism, glyoxylate cycle: 4, 2
- Transport Mitochondrial: 4, 6
- aerobic respiration: 4, 55
- Needed Glycerolipid metabolsim: 3, 0
- Fructose and mannose metabolism: 3, 2
- Chondroitin sulfate degradation: 3, 1
- sorbitol degradation I: 3, 2
- beta-alanine betaine biosynthesis: 3, 1
- acetyl-CoA conversions: 3, 2
- Nucleotide interconversion, purine metabolism: 3, 5
- flavin biosynthesis (mammalian): 3, 3
- epoxysqualene biosynthesis: 3, 0
- lysine degradation, tryptophan metabolism, fatty acid degradation: 3, 1
- inositol phosphate metabolism, phospholipases: 3, 5
- ala,asp,glu metabolism, tyrosine biosynthesis: 2, 3
- gly,ser,thr metabolism, folate biosynthesis: 2, 1
- protein-amino acid pathway: 2, 1
- PRPP biosynthesis: 2, 1
- lysine Metabolism, lysine degradation: 2, 0
- Arahidonic acid metabolism: 2, 1
- tryptophan metabolism, lysine Metabolism: 2, 3
- arginine and proline metabolism, ala,asp,glu metabolism: 2, 1
- glyoxylate cycle: 2, 1
- TCA cycle, ala,asp,glu metabolism, glyoxylate cycle, glycolysis and gluconeogenesis: 2, 2
- gly,ser,thr metabolism, ala,asp,glu metabolism: 2, 2
- amino sugar and nucleotide sugar metabolism, glycolysis and gluconeogenesis, fructose and mannose metabolism: 2, 1
- branched-chain alpha-keto acid dehydrogenase complex (for 2-keto-3-methylvalerate), branched-chain alpha-keto acid dehydrogenase complex (for 4-methyl-2-oxopentanoate)), branched-chain alpha-keto acid dehydrogenase complex (for 2-oxoisovalerate): 2, 1
- pyrimidine metabolism, purine metabolism: 2, 2
- sulfite oxidation: 2, 1
- trehalose degradation: 2, 5
- glycerolipid metabolism, glycerol degradation: 2, 1
- val,leu,ile degradation, Terpenoid backbone biosynthesis: 2, 1
- acyl carrier protein metabolism: 2, 2
- acetoacetate degradation (to acetyl CoA): 2, 1
- amino sugar and nucleotide sugar metabolism, glycolysis and gluconeogenesis: 2, 2
- pyrimidine metabolism, purine metabolism, PRPP biosynthesis: 2, 2
- fatty acid biosynthesis, fatty acid degradation: 2, 10
- N-acetylglucosamine degradation II: 2, 1
- ala,asp,glu metabolism, gly,ser,thr metabolism: 2, 5
- N-acetylglucosamine degradation II, N-acetylglucosamine degradation I: 2, 2
- octopamine biosynthesis: 2, 2
- lysine degradation, fatty acid degradation, val,leu,ile degradation, acetoacetate degradation (to acetyl CoA), Terpenoid backbone biosynthesis: 2, 3
- Sulfur metabolism: 2, 5
- Glycerophospholipid metabolism: 2, 2
- folate biosynthesis, cysteine and methionine metabolism: 2, 1
- amino sugar and nucleotide sugar metabolism, glycolysis and gluconeogenesis, trehalose degradation: 2, 1
- Alanine and aspartate metabolism: 2, 1
- required reactions: 2, 0
- TCA cycle, glyoxylate cycle: 2, 1
- gly,ser,thr metabolism, glyoxylate cycle: 2, 1
- superpathway of glycolysis,pyruvate dehydrogenase,TCA,and glyoxylate bypass, oxidative ethanol degradation: 2, 2
- mitochondrial L-carnitine shuttle pathway: 2, 2
- molybdenum cofactor biosynthesis, ala,asp,glu metabolism: 1, 1
- amino sugar and nucleotide sugar metabolism, Starch and Sucrose Metabolism, L-ascorbate biosynthesis: 1, 1
- Galactose metabolism: 1, 1
- superpathway of glycolysis,pyruvate dehydrogenase,TCA,and glyoxylate bypass, acetyl-CoA conversions, oxidative ethanol degradation: 1, 1
- vitamin B12: 1, 1
- folate biosynthesis, gly,ser,thr metabolism: 1, 4
- gamma-glutamyl cycle, glutathione metabolism: 1, 0
- ATP biosynthesis: 1, 1
- amino sugar and nucleotide sugar metabolism, galactose degradation, glycolysis and gluconeogenesis, Starch and Sucrose Metabolism: 1, 1
- glycerolipid metabolism, glycerophospholipid metabolism: 1, 2
- arsenate detoxification (glutaredoxin): 1, 0
- folate biosynthesis, ala,asp,glu metabolism: 1, 1
- selenocysteine metabolism, cysteine and methionine metabolism: 1, 1
- superpathway of glycolysis,pyruvate dehydrogenase,TCA,and glyoxylate bypass: 1, 5
- Kreatan sulfate degradation: 1, 1
- pyruvate fermentation to lactate: 1, 1
- cobinamide metabolism: 1, 1
- flavoprotein pathway: 1, 1
- ferrocytochrome pathway: 1, 0
- Thiamin metabolism: 1, 1
- glycolysis and gluconeogenesis, sucrose degradation: 1, 1
- superpathway of glycolysis,pyruvate dehydrogenase,TCA,and glyoxylate bypass, oxidative ethanol degradation, ethanol degradation: 1, 3
- N-methyltransferases, glycerophospholipid metabolism: 1, 1
- pyrimidine metabolism, purine metabolism, ethanol degradation: 1, 0
- Terpenoid backbone biosynthesis, ubiquinone-9 biosynthesis: 1, 1
- Heparan sulfate degradation: 1, 1
- fatty acid activation: 1, 0
- N-glycan biosynthesis, Core modifications of N-Glycans: 1, 1
- Pentose and Glucuronate Interconversions, L-ascorbate biosynthesis: 1, 0
- amino sugar and nucleotide sugar metabolism, L-ascorbate biosynthesis: 1, 1
- Galactose metabolism, Starch and Sucrose Metabolism: 1, 1
- Oxidative Phosphorylation: 1, 13
- Transport, mitochondrial: 1, 0
- uridine-5&apos: 1, 1
- -phosphate biosynthesis: 1, 1
- glycerol degradation I: 1, 3
- glycerol-3-phosphate shuttle, glycerol degradation IV: 1, 3
- Fatty acid oxidation: 1, 2
- Transport Mitochondrion: 1, 0
- Tryptophan metabolism: 1, 1
- Lysine Metabolism: 1, 1
- Transport,: 1, 8
- Transport, extracellular: 1, 1

Biomass reaction R_Biomass2: 0.2 thiamin diphosphate [cytosol] + 0.20001 serotonin [cytosol] + 0.042 acetoacetate [cytosol] + 0.20001 choline [cytosol] + 0.042 man5 [cytosol] + 0.042 octopamine [cytosol] + 0.042 4-hydroxy-L-proline [cytosol] + 0.20001 UDP-N-acetyl-D-glucosamine [cytosol] + 0.20001 dopamine [cytosol] + 0.20001 ubiquinol-9 [mitochondrion] + 0.2 S-adenosyl-L-methionine [cytosol] + 0.062 L-lysine [cytosol] + 0.062 L-valine [cytosol] + 0.06 L-isoleucine [cytosol] + 0.085 L-leucine [cytosol] + 0.048 L-asparagine [cytosol] + 0.052 L-arginine [cytosol] + 0.046 phenylalanine [cytosol] + 0.053 glycine [cytosol] + 0.059 L-threonine [cytosol] + 0.02 L-cysteine [cytosol] + 0.042 L-glutamine [cytosol] + 0.066 L-glutamate [cytosol] + 0.053 L-aspartate [cytosol] + 0.081 L-serine [cytosol] + 0.026 L-methionine [cytosol] + 0.023 L-histidine [cytosol] + 0.01 L-tryptophan [cytosol] + 0.049 L-proline [cytosol] + 0.031 L-tyrosine [cytosol] + 0.064 L-alanine [cytosol] + 0.0204 dAMP [cytosol] + 59.984 ATP [mitochondrion] + 0.0113 GMP [cytosol] + 0.0203 AMP [cytosol] + 0.0113 dGMP [cytosol] + 0.0204 uridine-5-phosphate [cytosol] + 0.0113 dCMP [cytosol] + 0.0113 CMP [cytosol] + 0.0204 dTMP [cytosol] + 0.042 sphinganine 1-phosphate [cytosol] + 0.20001 spermidine [cytosol] + 2 coenzyme A [cytosol] + 0.042 molybdopterin [cytosol] + 0.2 tetrahydrofolate [cytosol] + 0.2 5,10-methylene-THF [cytosol] + 0.2 5-methyl-tetrahydrofolate [cytosol] + 0.042 FAD [cytosol] + 0.2 NADH [cytosol] + 0.2 NADPH [cytosol] + 0.2 NADP+ [cytosol] + 0.2 NAD+ [cytosol] + 0.20001 L-carnitine [cytosol] + 0.20001 butyrate [cytosol] + 0.20001 palmitate [cytosol] + 0.20001 cerotate [cytosol] + 0.2 malonyl-CoA [cytosol] + 0.2 succinyl-CoA [cytosol] + 0.042 glutathione [cytosol] + 0.2 biotin [cytosol] + 0.2 pyridoxal 5-phosphate [cytosol] + 0.20001 coenzyme B12 [cytosol] + 0.042 glycogen [cytosol] + 0.20001 a phosphatidylcholine [cytosol] + 0.20001 a cardiolipin [cytosol] + 0.042 an L-1-phosphatidyl-inositol [cytosol] => 59.81 phosphate [mitochondrion] + 59.81 proton [mitochondrion] + 59.81 ADP [mitochondrion]